Vitamins and Cofactor Biosynthesis in an organism or community that the file does not name
Subsystem of B2M13 (sirno/niche_expansion_data), a genome-scale metabolic model of an organism or community that the file does not name. It holds 3 reactions and 3 genes.
The model file names no subsystems; reactions are grouped by the subsystem or pathway that their identifiers have in BiGG, VMH, KEGG or MetaCyc, so a group may be only a fragment of its pathway.

1. Acyl Carrier Protein Synthase, EC 3.6.1.-
   Coenzyme A + H2O => 2 H+ + Pantetheine 4'-phosphate + Adenosine 3',5'-bisphosphate  (cytosol)
   Genes: SEED_fig_6666666_289157_peg_1169

2. 5,10-methylenetetrahydrofolate reductase (FADH2), EC 1.7.99.5
   Flavin adenine dinucleotide reduced + H+ + 5,10-Methylenetetrahydrofolate => 5-Methyltetrahydrofolate + Flavin adenine dinucleotide oxidized  (cytosol)
   Genes: SEED_fig_6666666_289157_peg_433

3. Phosphopantothenate-cysteine ligase, EC 6.3.2.5
   D-4'-Phosphopantothenate + CTP + L-Cysteine => N-((R)-4-Phosphopantothenoyl)-L-cysteine + CDP + H+ + Phosphate  (cytosol)
   Genes: SEED_fig_6666666_289157_peg_1417